A KEGG organism pathway
Organism: Acipenser ruthenus (sterlet) (Eukaryotes > Animals > Fishes > other Actinopterygii)
Genes are placed on KEGG's reference pathway by orthology. The organism may not use every step.

## Reaction sequence 1
1. UDP-N-acetyl-alpha-D-glucosamine => N-Acetyl-D-mannosamine. UDP-N-acetyl-alpha-D-glucosamine + H2O <=> N-Acetyl-D-mannosamine + UDP (R00414, EC 3.2.1.183). Catalysed by bifunctional UDP-N-acetylglucosamine 2-epimerase / N-acetylmannosamine kinase: 117408557, 117421398.
2. N-Acetyl-D-mannosamine => N-Acetyl-D-mannosamine 6-phosphate. ATP + N-Acetyl-D-mannosamine <=> ADP + N-Acetyl-D-mannosamine 6-phosphate (R02705, EC 2.7.1.60). Catalysed by bifunctional UDP-N-acetylglucosamine 2-epimerase / N-acetylmannosamine kinase: 117408557, 117421398.
3. N-Acetyl-D-mannosamine 6-phosphate => N-Acetylneuraminate 9-phosphate. N-Acetylneuraminate 9-phosphate + Orthophosphate <=> N-Acetyl-D-mannosamine 6-phosphate + Phosphoenolpyruvate + H2O (R04435, EC 2.5.1.56, 2.5.1.57). Catalysed by sialic acid synthase: nansa (117420829).
4. N-Acetylneuraminate 9-phosphate => N-Acetylneuraminate. N-Acetylneuraminate 9-phosphate + H2O <=> N-Acetylneuraminate + Orthophosphate (R01805, EC 3.1.3.29). Catalysed by N-acylneuraminate-9-phosphatase: nanp (117402227).
5. N-Acetylneuraminate <=> CMP-N-acetylneuraminate. CTP + N-Acetylneuraminate <=> Diphosphate + CMP-N-acetylneuraminate (R01117, EC 2.7.7.43). Catalysed by N-acylneuraminate/3-deoxy-D-glycero-D-galacto-nononate cytidylyltransferase: 117414820, 117419575.
6. CMP-N-acetylneuraminate <=> CMP-N-glycoloylneuraminate. CMP-N-acetylneuraminate + 2 Ferrocytochrome b5 + Oxygen + 2 H+ <=> CMP-N-glycoloylneuraminate + 2 Ferricytochrome b5 + H2O (R01115, EC 1.14.18.2). Catalysed by CMP-N-acetylneuraminate monooxygenase: 117973014.

## Reaction sequence 2
1. D-Fructose 6-phosphate => D-Glucosamine 6-phosphate. L-Glutamine + D-Fructose 6-phosphate <=> L-Glutamate + D-Glucosamine 6-phosphate (R00768, EC 2.6.1.16). Catalysed by glutamine---fructose-6-phosphate transaminase (isomerizing): 117397936, 117412947, 117431248, 117968938.
2. D-Glucosamine 6-phosphate => N-Acetyl-D-glucosamine 6-phosphate. Acetyl-CoA + D-Glucosamine 6-phosphate <=> CoA + N-Acetyl-D-glucosamine 6-phosphate (R02058, EC 2.3.1.4). Catalysed by glucosamine-phosphate N-acetyltransferase: 117422443, 117423757.
3. N-Acetyl-D-glucosamine 6-phosphate <=> N-Acetyl-alpha-D-glucosamine 1-phosphate (R08193, EC 5.4.2.3). Catalysed by phosphoacetylglucosamine mutase: pgm3 (117402776).
4. N-Acetyl-alpha-D-glucosamine 1-phosphate => UDP-N-acetyl-alpha-D-glucosamine. UTP + N-Acetyl-alpha-D-glucosamine 1-phosphate <=> Diphosphate + UDP-N-acetyl-alpha-D-glucosamine (R00416, EC 2.7.7.23). Catalysed by UDP-N-acetylglucosamine/UDP-N-acetylgalactosamine diphosphorylase: 117396788, 117404120, 117416626, 117422096.

## Reaction sequence 3
1. alpha-D-Glucose => alpha-D-Glucose 6-phosphate. ATP + alpha-D-Glucose <=> ADP + alpha-D-Glucose 6-phosphate (R01786, EC 2.7.1.1, 2.7.1.2). Catalysed by hexokinase: 117397867, 117413428, 117416148, 117416149, hk1 (117417793), hkdc1 (117417794), 117971975; glucokinase: gck (117397918).
2. alpha-D-Glucose 6-phosphate => D-Glucose 1-phosphate. D-Glucose 1-phosphate <=> alpha-D-Glucose 6-phosphate (R00959, EC 5.4.2.2). Catalysed by phosphoglucomutase: 117402096, 117416462; phosphoglucomutase / phosphopentomutase: 117409595, 117420983.
3. D-Glucose 1-phosphate => UDP-glucose. UTP + D-Glucose 1-phosphate <=> Diphosphate + UDP-glucose (R00289, EC 2.7.7.9). Catalysed by UTP--glucose-1-phosphate uridylyltransferase: 117398574, 117402790, ugp2b (117411470), 117962565.

## Reaction sequence 4
1. D-Mannose => D-Mannose 6-phosphate. ATP + D-Mannose <=> ADP + D-Mannose 6-phosphate (R01326, EC 2.7.1.1). Catalysed by hexokinase: 117397867, 117413428, 117416148, 117416149, hk1, hkdc1, 117971975.
2. D-Mannose 6-phosphate <=> D-Mannose 1-phosphate (R01818, EC 5.4.2.8). Catalysed by phosphomannomutase: 117418421, 117973679.
3. D-Mannose 1-phosphate => GDP-mannose. GTP + D-Mannose 1-phosphate <=> Diphosphate + GDP-mannose (R00885, EC 2.7.7.13). Catalysed by mannose-1-phosphate guanylyltransferase: 117411861, 117412569, 117413766, 117426856, 117971038.

## Reaction sequence 5
1. alpha-D-Galactose => alpha-D-Galactose 1-phosphate. ATP + alpha-D-Galactose <=> ADP + alpha-D-Galactose 1-phosphate (R01092, EC 2.7.1.6). Catalysed by galactokinase: galk1 (117423740).
2. alpha-D-Galactose 1-phosphate => UDP-alpha-D-galactose. UDP-glucose + alpha-D-Galactose 1-phosphate <=> D-Glucose 1-phosphate + UDP-alpha-D-galactose (R00955, EC 2.7.7.12). Catalysed by UDPglucose--hexose-1-phosphate uridylyltransferase: galt (117420872).

## Reaction sequence 6
1. GDP-mannose => GDP-4-dehydro-6-deoxy-D-mannose. GDP-mannose <=> GDP-4-dehydro-6-deoxy-D-mannose + H2O (R00888, EC 4.2.1.47). Catalysed by GDPmannose 4,6-dehydratase: gmds (117400263).
2. GDP-4-dehydro-6-deoxy-D-mannose => GDP-L-fucose. GDP-L-fucose + NADP+ <=> GDP-4-dehydro-6-deoxy-D-mannose + NADPH + H+ (R05692, EC 1.1.1.271). Catalysed by GDP-L-fucose synthase: 117399275.

## Reaction sequence 7
1. L-Fucose => L-Fucose 1-phosphate. ATP + L-Fucose <=> ADP + L-Fucose 1-phosphate (R03161, EC 2.7.1.52). Catalysed by fucokinase: 117424690.
2. L-Fucose 1-phosphate => GDP-L-fucose. GTP + L-Fucose 1-phosphate <=> Diphosphate + GDP-L-fucose (R01951, EC 2.7.7.30). Catalysed by fucose-1-phosphate guanylyltransferase: fpgt (117405409).

## Reaction sequence 8 (genes listed for only part of it)
1. UDP-glucose => UDP-glucuronate. UDP-glucose + H2O + 2 NAD+ <=> UDP-glucuronate + 2 NADH + 2 H+ (R00286, EC 1.1.1.22). Catalysed by UDPglucose 6-dehydrogenase: ugdh (117408708), 117413003.
2. UDP-glucuronate => UDP-D-xylose. UDP-glucuronate <=> UDP-D-xylose + CO2 (R01384, EC 4.1.1.35). Catalysed by UDP-glucuronate decarboxylase: 117406057, 117407278.
3. UDP-D-xylose <=> UDP-L-arabinose. Reaction R01473. No gene is listed for this step.

## Reaction sequence 9 (genes listed for only part of it)
1. myo-Inositol => D-Glucuronate. myo-Inositol + Oxygen <=> D-Glucuronate + H2O (R01184, EC 1.13.99.1). Catalysed by inositol oxygenase: 117414731, 117420004.
2. D-Glucuronate => D-Glucuronate 1-phosphate. ATP + D-Glucuronate <=> ADP + D-Glucuronate 1-phosphate (R01476, EC 2.7.1.43). Catalysed by glucuronokinase: 117397055, 117966625.
3. D-Glucuronate 1-phosphate => UDP-glucuronate. Reaction R01381. No gene is listed for this step.

## Further reactions
dTDP-glucose => dTDP-4-oxo-6-deoxy-D-glucose. dTDP-glucose <=> dTDP-4-oxo-6-deoxy-D-glucose + H2O (R06513, EC 4.2.1.46). Catalysed by dTDP-glucose 4,6-dehydratase: 117405221.
D-Fructose 6-phosphate <=> D-Mannose 6-phosphate. D-Mannose 6-phosphate <=> D-Fructose 6-phosphate (R00772, EC 5.3.1.8). Catalysed by mannose-6-phosphate isomerase: 117429003.
N-Acetyl-alpha-D-galactosamine 1-phosphate => UDP-N-acetyl-D-galactosamine. UTP + N-Acetyl-alpha-D-galactosamine 1-phosphate <=> Diphosphate + UDP-N-acetyl-D-galactosamine (R10183, EC 2.7.7.83). Catalysed by UDP-N-acetylglucosamine/UDP-N-acetylgalactosamine diphosphorylase: 117396788, 117404120, 117416626, 117422096.
D-Mannose 6-phosphate => 3-Deoxy-D-glycero-D-galacto-non-2-ulopyranosonate 9-phosphate. Phosphoenolpyruvate + D-Mannose 6-phosphate + H2O <=> 3-Deoxy-D-glycero-D-galacto-non-2-ulopyranosonate 9-phosphate + Orthophosphate (R11439, EC 2.5.1.132). Catalysed by sialic acid synthase: nansa.
3-Deoxy-D-glycero-D-galacto-non-2-ulopyranosonate => CMP-3-deoxy-D-glycero-D-galacto-non-2-ulopyranosonate. CTP + 3-Deoxy-D-glycero-D-galacto-non-2-ulopyranosonate <=> Diphosphate + CMP-3-deoxy-D-glycero-D-galacto-non-2-ulopyranosonate (R11441, EC 2.7.7.92). Catalysed by N-acylneuraminate/3-deoxy-D-glycero-D-galacto-nononate cytidylyltransferase: 117414820, 117419575.
N-Acetyl-D-glucosamine => N-Acetyl-D-glucosamine 6-phosphate. ATP + N-Acetyl-D-glucosamine <=> ADP + N-Acetyl-D-glucosamine 6-phosphate (R01201, EC 2.7.1.59). Catalysed by N-acetylglucosamine kinase: nagk (117408498).
UDP-glucose <=> UDP-alpha-D-galactose (R00291, EC 5.1.3.2). Catalysed by UDP-glucose 4-epimerase: 117413354, 117414199.
alpha-D-Glucose 6-phosphate <=> D-Fructose 6-phosphate (R13199, EC 5.3.1.9). Catalysed by glucose-6-phosphate isomerase: 117424029, gpib (117425772).
D-Fructose => D-Fructose 6-phosphate. ATP + D-Fructose <=> ADP + D-Fructose 6-phosphate (R00760, EC 2.7.1.1). Catalysed by hexokinase: 117397867, 117413428, 117416148, 117416149, hk1, hkdc1, 117971975.
D-Glucosamine => D-Glucosamine 6-phosphate. ATP + D-Glucosamine <=> ADP + D-Glucosamine 6-phosphate (R01961, EC 2.7.1.1). Catalysed by hexokinase: 117397867, 117413428, 117416148, 117416149, hk1, hkdc1, 117971975.
N-Acetyl-D-galactosamine => N-Acetyl-alpha-D-galactosamine 1-phosphate. N-Acetyl-D-galactosamine + ATP <=> N-Acetyl-alpha-D-galactosamine 1-phosphate + ADP (R08967, EC 2.7.1.157). Catalysed by N-acetylgalactosamine kinase: 117428098, 117429482.

Name of this pathway: Biosynthesis of nucleotide sugars - Acipenser ruthenus (sterlet)
KEGG pathway arut01250
Class: Pathway map

## Modules complete in this genome
UDP-Glc biosynthesis, Glc => UDP-Glc (M00549)
UDP-Gal biosynthesis, Gal => UDP-Gal (M00554)
UDP-GlcNAc biosynthesis, eukaryotes, Fru-6P => UDP-GlcNAc (M00892)
CMP-Neu5Ac/Neu5Gc biosynthesis, animals, UDP-GlcNAc => CMP-Neu5Ac => CMP-Neu5Gc (M00955)
GDP-L-Fuc biosynthesis, GDP-Man => GDP-L-Fuc (M01016)
UDP-GlcNAc biosynthesis, GlcNAc => UDP-GlcNAc (M01003)
GDP-Man biosynthesis, Man => GDP-Man (M01015)
GDP-L-Fuc biosynthesis, L-Fuc => GDP-L-Fuc (M01001)
GDP-Man biosynthesis, Fru-6P => GDP-Man (M01000)
